KBase model GCF_000746645.1: Fatty Acid Degradation
Organism: Acinetobacter baumannii
7 reactions and 24 genes.
The model file names no subsystems; reactions are grouped by the subsystem or pathway that their identifiers have in BiGG, VMH, KEGG or MetaCyc, so a group may be only a fragment of its pathway.

1. (S)-3-Hydroxybutanoyl-CoA:NAD+ oxidoreductase (rxn01451_c0), EC 1.1.1.211, 1.1.1.35
   NAD + (S)-3-Hydroxybutyryl-CoA <-> NADH + H+ + Acetoacetyl-CoA  (cytosol)
   Genes: IX87_RS04080 and IX87_RS10885 and IX87_RS15755 and IX87_RS03405 and IX87_RS06565

2. Acetyl-CoA:acetyl-CoA C-acetyltransferase (rxn00178_c0), EC 2.3.1.9
   2 Acetyl-CoA <-> CoA + Acetoacetyl-CoA  (cytosol)
   Genes: (IX87_RS10835 and IX87_RS06095 and IX87_RS15750 and IX87_RS10880 and IX87_RS19190) or (IX87_RS10835 and IX87_RS06095 and IX87_RS20520 and IX87_RS15750 and IX87_RS10880 and IX87_RS19190 and IX87_RS03410 and IX87_RS20330)

3. acyl-CoA dehydrogenase (octanoyl-CoA) (rxn10011_c0)
   NADH + H+ + (2E)-Octenoyl-CoA -> NAD + Octanoyl-CoA  (cytosol)
   Genes: IX87_RS11495 and IX87_RS20435 and IX87_RS07830 and IX87_RS07310 and IX87_RS14845 and IX87_RS11725

4. acyl-CoA dehydrogenase (tetradecanoyl-CoA) (rxn10014_c0)
   NADH + H+ + (2E)-Tetradecenoyl-CoA -> NAD + Myristoyl-CoA  (cytosol)
   Genes: IX87_RS20435 and IX87_RS11495 and IX87_RS14845 and IX87_RS07830 and IX87_RS07310 and IX87_RS11725

5. (S)-3-Hydroxybutanoyl-CoA 3-epimerase (rxn02345_c0), EC 5.1.2.3
   (S)-3-Hydroxybutyryl-CoA <-> (R)-3-Hydroxybutanoyl-CoA  (cytosol)
   Genes: IX87_RS10885 and IX87_RS15755

6. (S)-3-Hydroxybutanoyl-CoA hydro-lyase (rxn02167_c0), EC 4.2.1.-, 4.2.1.17, 4.2.1.55
   (S)-3-Hydroxybutyryl-CoA <-> H2O + Crotonyl-CoA  (cytosol)
   Genes: IX87_RS17035 and IX87_RS15755 and IX87_RS00785 and IX87_RS03445 and IX87_RS14800

7. Butanoyl-CoA:oxygen 2-oxidoreductase (rxn00872_c0), EC 1.3.3.6, 1.3.8.1, 1.3.99.-
   Crotonyl-CoA + FADH2 -> FAD + H+ + Butyryl-CoA  (cytosol)
   Genes: IX87_RS03315

Genes: IX87_RS04080, IX87_RS10885, IX87_RS15755, IX87_RS03405, IX87_RS06565, IX87_RS10835, IX87_RS06095, IX87_RS15750, IX87_RS10880, IX87_RS19190, IX87_RS20520, IX87_RS03410, IX87_RS20330, IX87_RS11495, IX87_RS20435, IX87_RS07830, IX87_RS07310, IX87_RS14845, IX87_RS11725, IX87_RS03315, IX87_RS17035, IX87_RS00785, IX87_RS03445, IX87_RS14800